# De Novo Triacylglycerol Biosynthesis TG(10:0/i-13:0/i-24:0) (SMP0032119, PW033018)

Organism: Homo sapiens
Category: Metabolic

## Description
A triglyceride (TG, triacylglycerol, TAG, or triacylglyceride) is an ester derived from glycerol and three fatty acids. Triglycerides are the main constituents of body fat in humans and other animals, as well as vegetable fat. They are also present in the blood to enable the bidirectional transference of adipose fat and blood glucose from the liver, and are a major component of human skin oils. (Wikipedia) De novo biosynthesis of triglycerides is also known as the phosphatidic acid pathway, and it is mainly associated with the liver and adipose tissue. All membrane-localized enzymes are coloured dark green in the image. First, dihydroxyacetone phosphate (or glycerone phosphate) from glycolysis is used by the cytosolic enzyme glycerol-3-phosphate dehydrogenase [NAD(+)] to synthesize sn-glycerol 3-phosphate. Second, the mitochondrial outer membrane enzyme glycerol-3-phosphate acyltransferase esterifies an acyl-group to the sn-1 position of sn-glycerol 3-phosphate to form 1-acyl-sn-glycerol 3-phosphate (lysophosphatidic acid or LPA). The next three steps are localized to the endoplasmic reticulum membrane. The enzyme 1-acyl-sn-glycerol-3-phosphate acyltransferase converts LPA into phosphatidic acid (1,2-diacyl-sn-glycerol 3-phosphate) by esterifying an acyl-group to the sn-2 position of the glycerol backbone. Next, magnesium-dependent phosphatidate phosphatase catalyzes the conversion of phosphatidic acid into diacylglycerol. Last, the enzyme diacylglycerol O-acyltransferase synthesizes triacylglycerol from diacylglycerol and a fatty acyl-CoA.

## Proteins
Glycerol-3-phosphate acyltransferase 1, mitochondrial (GPAM, Q9HCL2); Glycerol-3-phosphate dehydrogenase [NAD(+)], cytoplasmic (GPD1, P21695); 1-acyl-sn-glycerol-3-phosphate acyltransferase alpha (AGPAT1, Q99943); Diacylglycerol O-acyltransferase 1 (DGAT1, O75907); Phosphatidate phosphatase LPIN1 (LPIN1, Q14693)

## Metabolites
Coenzyme A; DG(10:0/i-13:0/0:0); Decanoyl-CoA; Dihydroxyacetone phosphate; Glycerol 3-phosphate; Hydrogen Ion; Isotetracosanoyl-CoA; Isotridecanoyl-CoA; LPA(10:0/0:0); NAD; NADH; PA(10:0/i-13:0); Phosphate; TG(10:0/i-13:0/i-24:0); Water

## Reactions and transport
1. NADH + Dihydroxyacetone phosphate + Hydrogen Ion => NAD + Glycerol 3-phosphate; enzyme: Glycerol-3-phosphate dehydrogenase [NAD(+)], cytoplasmic (GPD1)
2. Decanoyl-CoA + Glycerol 3-phosphate => Coenzyme A + LPA(10:0/0:0); enzyme: Glycerol-3-phosphate acyltransferase 1, mitochondrial (GPAM)
3. LPA(10:0/0:0) + Isotridecanoyl-CoA => Coenzyme A + PA(10:0/i-13:0); enzyme: 1-acyl-sn-glycerol-3-phosphate acyltransferase alpha (AGPAT1)
4. Water + PA(10:0/i-13:0) => DG(10:0/i-13:0/0:0) + Phosphate; enzyme: Phosphatidate phosphatase LPIN1 (LPIN1)
5. Isotetracosanoyl-CoA + DG(10:0/i-13:0/0:0) => TG(10:0/i-13:0/i-24:0) + Coenzyme A; enzyme: Diacylglycerol O-acyltransferase 1 (DGAT1)

## Linked pathways
Glycolysis via Dihydroxyacetone phosphate

## References
PMID 18238778, PMID 21873652, PMID 16214399, PMID 8944226, PMID 24549054, PMID 7772607, PMID 14702039, PMID 17974005